Dialister_succinatiphilus (ChildrenGutMicrobialGEMs): Valine, leucine and isoleucine degradation
Organism: Dialister succinatiphilus
7 reactions.

1. (S)-3-Hydroxyisobutyryl-CoA hydro-lyase, EC 4.2.1.17
   H2O + Methacrylyl-CoA <-> (S)-3-Hydroxyisobutyryl-CoA  (cyrosol)

2. Propanoyl-CoA:acetyl-CoA C-acyltransferase, EC 2.3.1.16
   Acetyl-CoA + Propionyl-CoA <-> CoA + 2-Methylacetoacetyl-CoA  (cyrosol)

3. 2 Methyl 3 oxopropanoyl CoA CoA carbonylmutase, EC 5.4.99.2
   L-methylmalonyl-CoA <-> Succinyl-CoA  (cyrosol)

4. (2S,3S)-3-Hydroxy-2-methylbutanoyl-CoA hydro-liase, EC 4.2.1.17
   2-methyl-3-hydroxy-butyryl-CoA <-> H2O + Tiglyl-CoA  (cyrosol)

5. 2 Methyl 3 oxopropanoyl CoA 2 epimerase, EC 5.1.99.1
   L-methylmalonyl-CoA <-> D-methylmalonyl-CoA  (cyrosol)

6. L-leucine:NAD+ oxidoreductase(deaminating), EC 1.4.1.9
   NAD + H2O + L-Leucine -> H+ + NADH + NH3 + 4MOP  (cyrosol)
   Genes: unknown gene

7. L-Isoleucine:2-oxoglutarate aminotransferase, EC 2.6.1.42
   2-Oxoglutarate + L-Isoleucine -> L-Glutamate + 3MOP  (cyrosol)
   Genes: unknown gene